AGORA2 Serratia marcescens WW4: Vitamin B6 metabolism
Organism: Serratia marcescens WW4
13 reactions and 11 genes.

reaction | equation | compartment | EC | gene rule | PMID
Erythrose 4-phosphate dehydrogenase | D-Erythrose 4-phosphate + H2O + NAD+ <=> 4-Phospho-D-erythronate + 2 H+ + NADH | cytosol | 1.2.1.72 | (SMWW4_RS15965 or SMWW4_RS13855) or SMWW4_RS20435 | -
Erythronate 4-phosphate (4per) dehydrogenase | 4-Phospho-D-erythronate + NAD+ <=> H+ + NADH + 2-Oxo-3-hydroxy-4-phosphobutanoate | cytosol | 1.1.1.290 | SMWW4_RS17390 | -
O-Phospho-4-hydroxy-L-threonine:2-oxoglutarate aminotransferase | L-glutamate + 2-Oxo-3-hydroxy-4-phosphobutanoate <=> 2-Oxoglutarate + O-Phospho-4-hydroxy-L-threonine | cytosol | 2.6.1.52 | SMWW4_RS08580 | -
4-Hydroxy-L-threonine synthase | H2O + O-Phospho-4-hydroxy-L-threonine => 4-Hydroxy-L-threonine + phosphate | cytosol | 4.2.3.1 | SMWW4_RS03465 | -
NAD-dependent threonine 4-phosphate dehydrogenase | NAD+ + O-Phospho-4-hydroxy-L-threonine <=> 2-Amino-3-oxo-4-phosphonooxybutyrate + H+ + NADH | cytosol | 1.1.1.262 | SMWW4_RS03635 | -
pyridoxine 5-phosphate synthase | 3-Amino-2-oxopropyl phosphate + 1-deoxy-D-xylulose 5-phosphate => 2 H2O + H+ + Pyridoxine 5-phosphate + phosphate | cytosol | 2.6.99.2 | SMWW4_RS19000 | -
Pyridoxine 5-Phosphate Oxidase | O2 + Pyridoxine 5-phosphate => Hydrogen peroxide + Pyridoxal 5-phosphate | cytosol | 1.4.3.5 | SMWW4_RS11375 | -
pyridoxine 5-phosphate oxidase (anaerboic | NAD+ + Pyridoxine 5-phosphate => H+ + NADH + Pyridoxal 5-phosphate | cytosol | 1.4.3.5 | - | -
Pyridoxine biosynthesis glutamine amidotransferase | Glyceraldehyde 3-phosphate + L-glutamine + D-ribulose 5-phosphate(2-) => L-glutamate + 3 H2O + H+ + phosphate + Pyridoxal 5-phosphate | cytosol | 2.4.2.- | - | -
Pyridoxamine Kinase | ATP + Pyridoxamine => ADP + H+ + Pyridoxamine 5-phosphate | cytosol | 2.7.1.35 | SMWW4_RS11385 or SMWW4_RS12870 | -
Pyridoxamine 5-Phosphate Oxidase | H2O + O2 + Pyridoxamine 5-phosphate => Hydrogen peroxide + Ammonium + Pyridoxal 5-phosphate | cytosol | 1.4.3.5 | SMWW4_RS11375 | -
Pyridoxal Kinase | ATP + Pyridoxal => ADP + H+ + Pyridoxal 5-phosphate | cytosol | 2.7.1.35 | SMWW4_RS12870 or SMWW4_RS11385 | -
Pyridoxine Kinase | ATP + Pyridoxine => ADP + H+ + Pyridoxine 5-phosphate | cytosol | 2.7.1.35 | SMWW4_RS12870 or SMWW4_RS11385 | -

Genes: SMWW4_RS03465, SMWW4_RS15965, SMWW4_RS13855, SMWW4_RS20435, SMWW4_RS08580, SMWW4_RS11375, SMWW4_RS19000, SMWW4_RS17390, SMWW4_RS03635, SMWW4_RS11385, SMWW4_RS12870